AGORA2 Lactobacillus paracasei T71499: Respiration
Organism: Lactobacillus paracasei T71499
11 reactions and 23 genes.
Reactions are grouped by the subsystem they have in other AGORA2 strains.

1. ATP synthase (four protons for one ATP) (ATPS4), EC 3.6.3.14
   ADP [cytoplasm] + 4 proton [extracellular] + hydrogenphosphate [cytoplasm] → ATP [cytoplasm] + Water [cytoplasm] + 3 proton [cytoplasm]
   Genes: LCAT71499_RS08250 and unknown genes and LCAT71499_RS08245 and LCAT71499_RS08240 and (LCAT71499_RS08230 or WP_003564973.1) and LCAT71499_RS08235 and unknown genes
   MetaNetX MNXR81785

2. cytochrome oxidase bd (ubiquinol-8: 2 protons) (CYTBD), EC 1.10.3.14
   2 proton [cytoplasm] + 0.5 O2 [cytoplasm] + Ubiquinol-8 [cytoplasm] → Water [cytoplasm] + 2 proton [extracellular] + Ubiquinone-8 [cytoplasm]
   Genes: 1051658.3.2215.peg or 1051658.3.2216_17.peg or 1051658.3.25_17.peg or 1051658.3.26_19.peg
   MetaNetX MNXR55178

3. Fe2 NAD oxidoreductase (FE2DH)
   2 Fe2+ + proton + Nicotinamide adenine dinucleotide ⇌ 2 Fe3+ + Nicotinamide adenine dinucleotide - reduced  (cytoplasm)
   Genes: LCAT71499_RS11745 or LCAT71499_RS13330 or LCAT71499_RS11775
   MetaNetX MNXR7459

4. flavin reductase (NAD) (FLVRx), EC 1.5.1.36, 1.5.1.41
   proton + Nicotinamide adenine dinucleotide - reduced + Riboflavin → Nicotinamide adenine dinucleotide + Reduced riboflavin  (cytoplasm)
   Genes: LCAT71499_RS05855
   MetaNetX MNXR82867

5. ferredoxin oxidoreductase (FRDOr), EC 1.18.1.2
   Reduced ferredoxin + Nicotinamide adenine dinucleotide phosphate ⇌ Oxidized ferredoxin + proton + Nicotinamide adenine dinucleotide phosphate - reduced  (cytoplasm)
   Genes: WP_003566813.1
   MetaNetX MNXR2293

6. hydrogenase (ubiquinone-8: 2 protons) (HYD1), EC 1.12.99.6
   Hydrogen [cytoplasm] + 2 proton [cytoplasm] + Ubiquinone-8 [cytoplasm] → 2 proton [extracellular] + Ubiquinol-8 [cytoplasm]
   Genes: unknown genes and (WP_003571231.1 or WP_003568469.1 or LCAT71499_RS03575 or LCAT71499_RS13570) and unknown genes
   MetaNetX MNXR69266

7. NADH dehydrogenase (ubiquinone-8 ) (NADH5), EC 1.6.5.3
   proton + Nicotinamide adenine dinucleotide - reduced + Ubiquinone-8 → Nicotinamide adenine dinucleotide + Ubiquinol-8  (cytoplasm)
   Genes: WP_003569228.1 or WP_003588665.1
   MetaNetX MNXR83430

8. NADH dehydrogenase (demethylmenaquinone-8 & 0 protons) (NADH9), EC 1.6.5.3
   2-Demethylmenaquinone 8 + proton + Nicotinamide adenine dinucleotide - reduced → 2-Demethylmenaquinol 8 + Nicotinamide adenine dinucleotide  (cytoplasm)
   Genes: WP_003569228.1 or WP_003588665.1
   MetaNetX MNXR26765

9. sn-glycerol 3-phosphate:quinone oxidoreductase (SNG3PQOR)
   Glycerol 3-phosphate + Chinone ⇌ Dihydroxyacetone phosphate + Hydroquinone  (cytoplasm)
   Genes: WP_003569144.1 or WP_003564226.1

10. cytochrome oxidase bd (menaquinol-8: 2 protons) (CYTBD2), EC 1.10.3.12
   2 proton [cytoplasm] + Menaquinol 8 [cytoplasm] + 0.5 O2 [cytoplasm] → Water [cytoplasm] + 2 proton [extracellular] + Menaquinone 8 [cytoplasm]
   Genes: 1051658.3.2215.peg or 1051658.3.2216_17.peg or 1051658.3.25_17.peg or 1051658.3.26_19.peg
   MetaNetX MNXR68616

11. NADH dehydrogenase (menaquinone-8 & 0 protons) (NADH10), EC 1.6.5.3
   proton + Menaquinone 8 + Nicotinamide adenine dinucleotide - reduced → Menaquinol 8 + Nicotinamide adenine dinucleotide  (cytoplasm)
   Genes: WP_003569228.1 or WP_003588665.1
   MetaNetX MNXR83428

Genes: LCAT71499_RS08250, LCAT71499_RS08245, LCAT71499_RS08240, LCAT71499_RS08230, WP_003564973.1, LCAT71499_RS08235, 1051658.3.2215.peg, 1051658.3.2216_17.peg, 1051658.3.25_17.peg, 1051658.3.26_19.peg, LCAT71499_RS11745, LCAT71499_RS13330, LCAT71499_RS11775, LCAT71499_RS05855, WP_003566813.1, WP_003571231.1, WP_003568469.1, LCAT71499_RS03575, LCAT71499_RS13570, WP_003569228.1, WP_003588665.1, WP_003569144.1, WP_003564226.1